De Novo Triacylglycerol Biosynthesis TG(20:0/16:0/20:2(11Z,14Z)) (SMP0033691, PW034593)

Organism: Homo sapiens
Category: Metabolic

Summary
A triglyceride (TG, triacylglycerol, TAG, or triacylglyceride) is an ester derived from glycerol and three fatty acids. Triglycerides are the main constituents of body fat in humans and other animals, as well as vegetable fat. They are also present in the blood to enable the bidirectional transference of adipose fat and blood glucose from the liver, and are a major component of human skin oils. (Wikipedia) De novo biosynthesis of triglycerides is also known as the phosphatidic acid pathway, and it is mainly associated with the liver and adipose tissue. All membrane-localized enzymes are coloured dark green in the image. First, dihydroxyacetone phosphate (or glycerone phosphate) from glycolysis is used by the cytosolic enzyme glycerol-3-phosphate dehydrogenase [NAD(+)] to synthesize sn-glycerol 3-phosphate. Second, the mitochondrial outer membrane enzyme glycerol-3-phosphate acyltransferase esterifies an acyl-group to the sn-1 position of sn-glycerol 3-phosphate to form 1-acyl-sn-glycerol 3-phosphate (lysophosphatidic acid or LPA). The next three steps are localized to the endoplasmic reticulum membrane. The enzyme 1-acyl-sn-glycerol-3-phosphate acyltransferase converts LPA into phosphatidic acid (1,2-diacyl-sn-glycerol 3-phosphate) by esterifying an acyl-group to the sn-2 position of the glycerol backbone. Next, magnesium-dependent phosphatidate phosphatase catalyzes the conversion of phosphatidic acid into diacylglycerol. Last, the enzyme diacylglycerol O-acyltransferase synthesizes triacylglycerol from diacylglycerol and a fatty acyl-CoA.

Steps
1. NADH + Dihydroxyacetone phosphate + Hydrogen Ion => NAD + Glycerol 3-phosphate; catalyst: Glycerol-3-phosphate dehydrogenase [NAD(+)], cytoplasmic (GPD1)
2. Eicosanoyl-CoA + Glycerol 3-phosphate => Coenzyme A + LPA(20:0/0:0); catalyst: Glycerol-3-phosphate acyltransferase 1, mitochondrial (GPAM)
3. LPA(20:0/0:0) + Palmityl-CoA => Coenzyme A + PA(20:0/16:0); catalyst: 1-acyl-sn-glycerol-3-phosphate acyltransferase alpha (AGPAT1)
4. Water + PA(20:0/16:0) => DG(20:0/16:0/0:0) + Phosphate; catalyst: Phosphatidate phosphatase LPIN1 (LPIN1)
5. DG(20:0/16:0/0:0) + Eicosadienoyl-CoA => Coenzyme A + TG(20:0/16:0/20:2(11Z,14Z)); catalyst: Diacylglycerol O-acyltransferase 1 (DGAT1)

Linked pathways
Glycolysis via Dihydroxyacetone phosphate

Proteins
Glycerol-3-phosphate acyltransferase 1, mitochondrial (GPAM, Q9HCL2); Glycerol-3-phosphate dehydrogenase [NAD(+)], cytoplasmic (GPD1, P21695); 1-acyl-sn-glycerol-3-phosphate acyltransferase alpha (AGPAT1, Q99943); Diacylglycerol O-acyltransferase 1 (DGAT1, O75907); Phosphatidate phosphatase LPIN1 (LPIN1, Q14693)

Metabolites
Coenzyme A; DG(20:0/16:0/0:0); Dihydroxyacetone phosphate; Eicosadienoyl-CoA; Eicosanoyl-CoA; Glycerol 3-phosphate; Hydrogen Ion; LPA(20:0/0:0); NAD; NADH; PA(20:0/16:0); Palmityl-CoA; Phosphate; TG(20:0/16:0/20:2(11Z,14Z)); Water

References
PMID 18238778, PMID 21873652, PMID 16214399, PMID 8944226, PMID 24549054, PMID 7772607, PMID 14702039, PMID 17974005